superpathway of chorismate metabolism in Alteromonas macleodii
Subsystem of MIT1002_MajorityRule_SEED_model (C-CoMP-STC/GEM-mit1002), a genome-scale metabolic model of Alteromonas macleodii. It holds 3 reactions and 4 genes.
The model file names no subsystems; reactions are grouped by the subsystem or pathway that their identifiers have in BiGG, VMH, KEGG or MetaCyc, so a group may be only a fragment of its pathway.

1. GTP 7,8-8,9-dihydrolase, EC 3.5.4.16
   H2O + GTP -> Formate + H+ + 7,8-Dihydroneopterin 3'-triphosphate  (cytosol_0)
   Genes: MIT1002_03758 or MIT1002_03861

2. S-adenosylmethione:2-demthylmenaquinole methyltransferase (menaquinone 8), EC 2.1.1.163
   S-Adenosyl-L-methionine + 2-Demethylmenaquinol 8 <-> S-Adenosyl-homocysteine + H+ + Menaquinol 8  (cytosol_0)
   Genes: MIT1002_01381

3. 2-octaprenyl-3-methyl-6-methoxy-1,4-benzoquinol hydroxylase, EC 1.14.-.-, 1.14.99.60
   O2 + 2-Octaprenyl3-methyl-6-methoxy- 1,4-benzoquinol + A(H2) <-> H2O + 2-Octaprenyl-3-methyl-5-hydroxy-6-methoxy-1,4-benzoquinone + an oxidized electron carrier  (cytosol_0)
   Genes: MIT1002_01789